Carbon metabolism - Alteromonas mediterranea DE
KEGG pathway amc01200
Organism: Alteromonas mediterranea DE (Prokaryotes > Bacteria > other Gammaproteobacteria > Alteromonas)
Genes are placed on KEGG's reference pathway by orthology. The organism may not use every step.
Only part of this genome's gene assignments is listed here.
Class: Pathway map

[Glyoxylate cycle (module M00012, complete in this genome)]
Step 1: Acetyl-CoA + Oxaloacetate <=> Citrate. Citrate + CoA <=> Acetyl-CoA + H2O + Oxaloacetate (R00351, EC 2.3.3.1, 2.3.3.5). Catalysed by citrate synthase: gltA (MADE_1009470); 2-methylcitrate synthase: MADE_1015705.
Step 2: Citrate => cis-Aconitate. Citrate <=> cis-Aconitate + H2O (R01325, EC 4.2.1.3). Catalysed by aconitate hydratase 2 / 2-methylisocitrate dehydratase: MADE_1003930, MADE_1003950; aconitate hydratase A / 2-methylisocitrate dehydratase: MADE_1002240.
Step 3: cis-Aconitate => Isocitrate. Isocitrate <=> cis-Aconitate + H2O (R01900, EC 4.2.1.3). Catalysed by aconitate hydratase 2 / 2-methylisocitrate dehydratase: MADE_1003930, MADE_1003950; aconitate hydratase A / 2-methylisocitrate dehydratase: MADE_1002240.
Step 4: Isocitrate => Glyoxylate. Isocitrate <=> Succinate + Glyoxylate (R00479, EC 4.1.3.1). Catalysed by isocitrate/methylisocitrate lyase: MADE_1013055.
Step 5: Acetyl-CoA + Glyoxylate <=> (S)-Malate. (S)-Malate + CoA <=> Acetyl-CoA + H2O + Glyoxylate (R00472, EC 2.3.3.9). Catalysed by malate synthase: MADE_1013065.
Step 6: (S)-Malate <=> Oxaloacetate. (S)-Malate + NAD+ <=> Oxaloacetate + NADH + H+ (R00342, EC 1.1.1.37). Catalysed by malate dehydrogenase: MADE_000001023020.

[Glycine cleavage system (module M00621, complete in this genome)]
Step 1: Glycine + Lipoylprotein <=> [Protein]-S8-aminomethyldihydrolipoyllysine + CO2 (R03425, EC 1.4.4.2). Catalysed by glycine cleavage system P protein (glycine dehydrogenase): MADE_1014425.
Step 2: [Protein]-S8-aminomethyldihydrolipoyllysine + Tetrahydrofolate <=> Dihydrolipoylprotein + 5,10-Methylenetetrahydrofolate + Ammonia (R04125, EC 2.1.2.10). Catalysed by glycine cleavage system T protein (aminomethyltransferase): gcvT (MADE_1014435).
Step 3: Dihydrolipoylprotein => Lipoylprotein. Dihydrolipoylprotein + NAD+ <=> Lipoylprotein + NADH + H+ (R03815, EC 1.8.1.4). Catalysed by dihydrolipoyl dehydrogenase: MADE_1014970.
Step 4: From the substrate of step 2: Glycine + Tetrahydrofolate => Ammonia + 5,10-Methylenetetrahydrofolate. Glycine + Tetrahydrofolate + NAD+ <=> 5,10-Methylenetetrahydrofolate + Ammonia + CO2 + NADH + H+ (R01221, EC 1.4.1.27). Catalysed by glycine cleavage system P protein (glycine dehydrogenase): MADE_1014425; dihydrolipoyl dehydrogenase: MADE_1014970; glycine cleavage system T protein (aminomethyltransferase): gcvT; glycine cleavage system H protein: MADE_1014430.

[Citrate cycle, first carbon oxidation, oxaloacetate => 2-oxoglutarate (module M00010, complete in this genome)]
Step 1: Oxaloacetate + Acetyl-CoA <=> Citrate. Reaction R00351 (gltA, MADE_1015705), as in step 1 of module M00012.
Step 2: Citrate => Isocitrate. Reaction R01325 (MADE_1003930, MADE_1003950, MADE_1002240), as in step 2 of module M00012. Then: Reaction R01900 (MADE_1003930, MADE_1003950, MADE_1002240), as in step 3 of module M00012. Alternatively: Citrate <=> Isocitrate (R01324, EC 4.2.1.3). Catalysed by aconitate hydratase 2 / 2-methylisocitrate dehydratase: MADE_1003930, MADE_1003950; aconitate hydratase A / 2-methylisocitrate dehydratase: MADE_1002240.
Step 3: Isocitrate => 2-Oxoglutarate. Isocitrate + NADP+ <=> Oxalosuccinate + NADPH + H+ (R01899, EC 1.1.1.42). Catalysed by isocitrate dehydrogenase: MADE_000001021715. Then: Oxalosuccinate <=> 2-Oxoglutarate + CO2 (R00268, EC 1.1.1.42). Catalysed by isocitrate dehydrogenase: MADE_000001021715. Alternatively: Isocitrate + NADP+ <=> 2-Oxoglutarate + CO2 + NADPH + H+ (R00267, EC 1.1.1.42). Catalysed by isocitrate dehydrogenase: MADE_000001021715.

[Cysteine biosynthesis, serine => cysteine (module M00021, complete in this genome)]
Step 1: L-Serine => O-Acetyl-L-serine. L-Serine + Acetyl-CoA <=> O-Acetyl-L-serine + CoA (R00586, EC 2.3.1.30). Catalysed by serine O-acetyltransferase: MADE_1000990, MADE_1012925.
Step 2: O-Acetyl-L-serine + Hydrogen sulfide => L-Cysteine. O-Acetyl-L-serine + Hydrogen sulfide <=> L-Cysteine + Acetate (R00897, EC 2.5.1.47). Catalysed by cysteine synthase: MADE_1006415, MADE_1010970.

[Entner-Doudoroff pathway, glucose-6P => glyceraldehyde-3P + pyruvate (module M00008, complete in this genome)]
Step 1: beta-D-Glucose 6-phosphate => D-Glucono-1,5-lactone 6-phosphate. Reaction R02736.
Step 2: D-Glucono-1,5-lactone 6-phosphate => 6-Phospho-D-gluconate. D-Glucono-1,5-lactone 6-phosphate + H2O <=> 6-Phospho-D-gluconate (R02035, EC 3.1.1.31). Catalysed by 6-phosphogluconolactonase: MADE_1011700.
Step 3: 6-Phospho-D-gluconate => 2-Dehydro-3-deoxy-6-phospho-D-gluconate. Reaction R02036.
Step 4: 2-Dehydro-3-deoxy-6-phospho-D-gluconate <=> D-Glyceraldehyde 3-phosphate + Pyruvate (R05605, EC 4.1.2.14). Catalysed by 2-dehydro-3-deoxyphosphogluconate aldolase / (4S)-4-hydroxy-2-oxoglutarate aldolase: MADE_1011685, MADE_1016460.

[Photorespiration (module M00532, partly present)]
Step 1: D-Ribulose 1,5-bisphosphate => 2-Phosphoglycolate + 3-Phospho-D-glycerate. Reaction R03140.
Step 2: 2-Phosphoglycolate => Glycolate. Reaction R01334.
Step 3: Glycolate + Oxygen => Glyoxylate + Hydrogen peroxide. Reaction R00475.
Step 4: Hydrogen peroxide => Oxygen. 2 Hydrogen peroxide <=> Oxygen + 2 H2O (R00009, EC 1.11.1.6). Catalysed by catalase: MADE_1002620, MADE_1009965.
Step 5: From the product of step 3: Glyoxylate + L-Glutamate => 2-Oxoglutarate + Glycine. Glycine + 2-Oxoglutarate <=> Glyoxylate + L-Glutamate (R00372, EC 2.6.1.44). Catalysed by alanine-glyoxylate transaminase / serine-glyoxylate transaminase / serine-pyruvate transaminase: MADE_1010110.
  Alternative to step 5: Glyoxylate => Glycine. L-Alanine + Glyoxylate <=> Pyruvate + Glycine (R00369, EC 2.6.1.44). Catalysed by alanine-glyoxylate transaminase / serine-glyoxylate transaminase / serine-pyruvate transaminase: MADE_1010110.
Step 6: Glycine => L-Serine. 5,10-Methylenetetrahydrofolate + Glycine + H2O <=> Tetrahydrofolate + L-Serine (R00945, EC 2.1.2.1). Catalysed by glycine hydroxymethyltransferase: glyA (MADE_1012460).
Step 7: L-Serine + Glyoxylate <=> Hydroxypyruvate + Glycine (R00588, EC 2.6.1.45). Catalysed by alanine-glyoxylate transaminase / serine-glyoxylate transaminase / serine-pyruvate transaminase: MADE_1010110.
Step 8: Hydroxypyruvate => D-Glycerate. D-Glycerate + NAD+ <=> Hydroxypyruvate + NADH + H+ (R01388, EC 1.1.1.29). Catalysed by glycerate dehydrogenase: MADE_1020190.
Step 9: D-Glycerate => 3-Phospho-D-glycerate. ATP + D-Glycerate <=> ADP + 3-Phospho-D-glycerate (R01514, EC 2.7.1.31). Catalysed by D-glycerate 3-kinase: MADE_1010920.
Step 10: From the product of step 7: Glycine => Ammonia. Reaction R01221 (MADE_1014425, MADE_1014970, gcvT, MADE_1014430), as in step 4 of module M00621.

[Formaldehyde assimilation, serine pathway (module M00346, partly present)]
Step 1: Glycine => L-Serine. Reaction R00945 (glyA), as in step 6 of module M00532.
Step 2: L-Serine => Hydroxypyruvate. Reaction R00588 (MADE_1010110), as in step 7 of module M00532.
Step 3: Hydroxypyruvate => D-Glycerate. Reaction R01388 (MADE_1020190), as in step 8 of module M00532.
Step 4: D-Glycerate => 2-Phospho-D-glycerate. D-Glycerate + ATP <=> 2-Phospho-D-glycerate + ADP (R08572, EC 2.7.1.165). Catalysed by glycerate 2-kinase: MADE_000001022625.
Step 5: 2-Phospho-D-glycerate <=> Phosphoenolpyruvate. 2-Phospho-D-glycerate <=> Phosphoenolpyruvate + H2O (R00658, EC 4.2.1.11). Catalysed by enolase 1/2/3: eno (MADE_1004715).
Step 6: Phosphoenolpyruvate => Oxaloacetate. Reaction R00345.
Step 7: Oxaloacetate <=> (S)-Malate. Reaction R00342 (MADE_000001023020), as in step 6 of module M00012.
Step 8: (S)-Malate => L-Malyl-CoA. Reaction R01256.
Step 9: L-Malyl-CoA <=> Glyoxylate. Reaction R00473.
Step 10: Glyoxylate => Glycine. Reaction R00588 (MADE_1010110), as in step 7 of module M00532.

[Citrate cycle (TCA cycle, Krebs cycle) (module M00009, partly present)]
Step 1: Acetyl-CoA + Oxaloacetate <=> Citrate. Reaction R00351 (gltA, MADE_1015705), as in step 1 of module M00012.
Step 2: Citrate => Isocitrate. Reaction R01325 (MADE_1003930, MADE_1003950, MADE_1002240), as in step 2 of module M00012. Then: Reaction R01900 (MADE_1003930, MADE_1003950, MADE_1002240), as in step 3 of module M00012. Alternatively: Reaction R01324 (MADE_1003930, MADE_1003950, MADE_1002240), as in step 2 of module M00010.
Step 3: Isocitrate => 2-Oxoglutarate. Reaction R01899 (MADE_000001021715), as in step 3 of module M00010. Then: Reaction R00268 (MADE_000001021715), as in step 3 of module M00010. Alternatively: Reaction R00267 (MADE_000001021715), as in step 3 of module M00010.
Step 4: 2-Oxoglutarate + Enzyme N6-(lipoyl)lysine => [Dihydrolipoyllysine-residue succinyltransferase] S-succinyldihydrolipoyllysine. 2-Oxoglutarate + Thiamin diphosphate <=> 3-Carboxy-1-hydroxypropyl-ThPP + CO2 (R00621, EC 1.2.4.2). Catalysed by 2-oxoglutarate dehydrogenase E1 component: MADE_1009495. Then: 3-Carboxy-1-hydroxypropyl-ThPP + Enzyme N6-(lipoyl)lysine <=> [Dihydrolipoyllysine-residue succinyltransferase] S-succinyldihydrolipoyllysine + Thiamin diphosphate (R03316, EC 1.2.4.2). Catalysed by 2-oxoglutarate dehydrogenase E1 component: MADE_1009495. Alternatively: 2-Oxoglutarate + Enzyme N6-(lipoyl)lysine <=> [Dihydrolipoyllysine-residue succinyltransferase] S-succinyldihydrolipoyllysine + CO2 (R01700, EC 1.2.4.2). Catalysed by 2-oxoglutarate dehydrogenase E1 component: MADE_1009495.
Step 5: [Dihydrolipoyllysine-residue succinyltransferase] S-succinyldihydrolipoyllysine => Succinyl-CoA + Enzyme N6-(dihydrolipoyl)lysine. Reaction R02570.
Step 6: Enzyme N6-(dihydrolipoyl)lysine => Enzyme N6-(lipoyl)lysine. Enzyme N6-(dihydrolipoyl)lysine + NAD+ <=> Enzyme N6-(lipoyl)lysine + NADH + H+ (R07618, EC 1.8.1.4). Catalysed by dihydrolipoyl dehydrogenase: MADE_1014970.
Step 7: Succinyl-CoA <=> Succinate. ATP + Succinate + CoA <=> ADP + Orthophosphate + Succinyl-CoA (R00405, EC 6.2.1.5). Catalysed by succinyl-CoA synthetase beta subunit: sucC (MADE_1009505).
Step 8: Succinate <=> Fumarate. Quinone + Succinate <=> Hydroquinone + Fumarate (R02164, EC 1.3.5.1). Catalysed by succinate dehydrogenase flavoprotein subunit: sdhA (MADE_1009485); succinate dehydrogenase iron-sulfur subunit: sdhB (MADE_1009490); succinate dehydrogenase membrane anchor subunit: sdhD (MADE_1009480).
Step 9: Fumarate <=> (S)-Malate. Reaction R01082.
Step 10: (S)-Malate <=> Oxaloacetate. Reaction R00342 (MADE_000001023020), as in step 6 of module M00012.

[Further reactions]
  Acetyl-CoA => Malonyl-CoA. ATP + Acetyl-CoA + HCO3- <=> ADP + Orthophosphate + Malonyl-CoA (R00742, EC 6.4.1.2). Catalysed by acetyl-CoA carboxylase, biotin carboxylase subunit: MADE_1019665; acetyl-CoA carboxylase carboxyl transferase subunit alpha: MADE_1005395; acetyl-CoA carboxylase carboxyl transferase subunit beta: MADE_1011895; acetyl-CoA carboxylase biotin carboxyl carrier protein: MADE_1019660.
  3-Hydroxypropionyl-CoA => Propenoyl-CoA. 3-Hydroxypropionyl-CoA <=> Propenoyl-CoA + H2O (R03045, EC 4.2.1.17). Catalysed by 3-hydroxyacyl-CoA dehydrogenase / enoyl-CoA hydratase / 3-hydroxybutyryl-CoA epimerase: fadJ (MADE_000001020935); 3-hydroxyacyl-CoA dehydrogenase / enoyl-CoA hydratase / 3-hydroxybutyryl-CoA epimerase / enoyl-CoA isomerase: fadB (MADE_1003310).
  Crotonoyl-CoA <=> (S)-3-Hydroxybutanoyl-CoA. (S)-3-Hydroxybutanoyl-CoA <=> Crotonoyl-CoA + H2O (R03026, EC 4.2.1.17). Catalysed by 3-hydroxyacyl-CoA dehydrogenase / enoyl-CoA hydratase / 3-hydroxybutyryl-CoA epimerase: fadJ; 3-hydroxyacyl-CoA dehydrogenase / enoyl-CoA hydratase / 3-hydroxybutyryl-CoA epimerase / enoyl-CoA isomerase: fadB.
  (S)-3-Hydroxybutanoyl-CoA <=> Acetoacetyl-CoA. (S)-3-Hydroxybutanoyl-CoA + NAD+ <=> Acetoacetyl-CoA + NADH + H+ (R01975, EC 1.1.1.35). Catalysed by 3-hydroxyacyl-CoA dehydrogenase / enoyl-CoA hydratase / 3-hydroxybutyryl-CoA epimerase: fadJ; 3-hydroxyacyl-CoA dehydrogenase / enoyl-CoA hydratase / 3-hydroxybutyryl-CoA epimerase / enoyl-CoA isomerase: fadB.
  Acetoacetyl-CoA <=> Acetyl-CoA. 2 Acetyl-CoA <=> CoA + Acetoacetyl-CoA (R00238, EC 2.3.1.9). Catalysed by acetyl-CoA C-acetyltransferase: MADE_1008455, MADE_1008785.
  Pyruvate => Phosphoenolpyruvate. ATP + Pyruvate + H2O <=> AMP + Phosphoenolpyruvate + Orthophosphate (R00199, EC 2.7.9.2). Catalysed by pyruvate, water dikinase: MADE_1008600.
  D-Glyceraldehyde 3-phosphate + Glycerone phosphate <=> D-Fructose 1,6-bisphosphate. D-Fructose 1,6-bisphosphate <=> Glycerone phosphate + D-Glyceraldehyde 3-phosphate (R01068, EC 4.1.2.13). Catalysed by fructose-bisphosphate aldolase, class I: MADE_1004360.
  D-Fructose 1,6-bisphosphate => D-Fructose 6-phosphate. D-Fructose 1,6-bisphosphate + H2O <=> D-Fructose 6-phosphate + Orthophosphate (R00762, EC 3.1.3.11). Catalysed by fructose-1,6-bisphosphatase I: MADE_1001055.
  D-Fructose 6-phosphate + D-Glyceraldehyde 3-phosphate <=> D-Erythrose 4-phosphate + D-Xylulose 5-phosphate (R01067, EC 2.2.1.1). Catalysed by transketolase: MADE_1004345.
  D-Erythrose 4-phosphate + Glycerone phosphate => Sedoheptulose 1,7-bisphosphate. Sedoheptulose 1,7-bisphosphate <=> Glycerone phosphate + D-Erythrose 4-phosphate (R01829, EC 4.1.2.13). Catalysed by fructose-bisphosphate aldolase, class I: MADE_1004360.
  Sedoheptulose 7-phosphate + D-Glyceraldehyde 3-phosphate <=> D-Ribose 5-phosphate + D-Xylulose 5-phosphate (R01641, EC 2.2.1.1). Catalysed by transketolase: MADE_1004345.
  alpha-D-Glucose => alpha-D-Glucose 6-phosphate. ATP + alpha-D-Glucose <=> ADP + alpha-D-Glucose 6-phosphate (R01786, EC 2.7.1.2). Catalysed by glucokinase: MADE_1011690.
  3-Phospho-D-glycerate <=> 2-Phospho-D-glycerate. 2-Phospho-D-glycerate <=> 3-Phospho-D-glycerate (R01518, EC 5.4.2.11). Catalysed by 2,3-bisphosphoglycerate-dependent phosphoglycerate mutase: gpmA (MADE_1002230).
  Acetate <=> Acetyl phosphate. ATP + Acetate <=> ADP + Acetyl phosphate (R00315, EC 2.7.2.1). Catalysed by acetate kinase: MADE_1007120.
  Acetate => Acetyl-CoA. ATP + Acetate + CoA <=> AMP + Diphosphate + Acetyl-CoA (R00235, EC 6.2.1.1). Catalysed by acetyl-CoA synthetase: MADE_000001023135.
  5,10-Methylenetetrahydrofolate => 5-Methyltetrahydrofolate. 5-Methyltetrahydrofolate + NAD+ <=> 5,10-Methylenetetrahydrofolate + NADH + H+ (R07168, EC 1.5.1.54). Catalysed by methylenetetrahydrofolate reductase (NADH): metF (MADE_1018325).
  2-Dehydro-3-deoxy-D-gluconate => 2-Dehydro-3-deoxy-6-phospho-D-gluconate. ATP + 2-Dehydro-3-deoxy-D-gluconate <=> ADP + 2-Dehydro-3-deoxy-6-phospho-D-gluconate (R01541, EC 2.7.1.45). Catalysed by 2-dehydro-3-deoxygluconokinase: MADE_1016570.
  Oxaloacetate => Phosphoenolpyruvate. ATP + Oxaloacetate <=> ADP + Phosphoenolpyruvate + CO2 (R00341, EC 4.1.1.49). Catalysed by phosphoenolpyruvate carboxykinase (ATP): MADE_1019805.
  3-Phosphonooxypyruvate => O-Phospho-L-serine. O-Phospho-L-serine + 2-Oxoglutarate <=> 3-Phosphonooxypyruvate + L-Glutamate (R04173, EC 2.6.1.52). Catalysed by phosphoserine aminotransferase: MADE_000001022120.
  2-Methyl-trans-aconitate <=> (Z)-But-2-ene-1,2,3-tricarboxylate (R11264, EC 5.3.3.-). Catalysed by 2-methylaconitate isomerase: MADE_1015715.
  (Z)-But-2-ene-1,2,3-tricarboxylate <=> (2S,3R)-3-Hydroxybutane-1,2,3-tricarboxylate. (2S,3R)-3-Hydroxybutane-1,2,3-tricarboxylate <=> (Z)-But-2-ene-1,2,3-tricarboxylate + H2O (R04425, EC 4.2.1.99). Catalysed by aconitate hydratase 2 / 2-methylisocitrate dehydratase: MADE_1003930, MADE_1003950; aconitate hydratase A / 2-methylisocitrate dehydratase: MADE_1002240.
  Pyruvate => Acetyl-CoA. Pyruvate + CoA + NAD+ <=> Acetyl-CoA + CO2 + NADH + H+ (R00209, EC 1.2.1.104). Catalysed by pyruvate dehydrogenase E1 component: aceE (MADE_1014980); dihydrolipoyl dehydrogenase: MADE_1014970.
  Crotonoyl-CoA => Butanoyl-CoA. Butanoyl-CoA + NAD+ <=> Crotonoyl-CoA + NADH + H+ (R01171, EC 1.3.1.44). Catalysed by enoyl-[acyl-carrier protein] reductase / trans-2-enoyl-CoA reductase (NAD+): MADE_000001022990.
  2-Oxoglutarate => Succinyl-CoA. 2-Oxoglutarate + CoA + NAD+ <=> Succinyl-CoA + CO2 + NADH + H+ (R08549, EC 1.2.1.105). Catalysed by 2-oxoglutarate dehydrogenase E1 component: MADE_1009495; dihydrolipoyl dehydrogenase: MADE_1014970.

[Other genes on the map]
  prpB (MADE_1015695): methylisocitrate lyase [K03417; EC 4.1.3.30]

[Modules complete in this genome]
  Cysteine biosynthesis, serine => cysteine (M00021)
  Citrate cycle, first carbon oxidation, oxaloacetate => 2-oxoglutarate (M00010)
  Citrate cycle, second carbon oxidation, 2-oxoglutarate => oxaloacetate (M00011)
  Glyoxylate cycle (M00012)
  Glycolysis, core module involving three-carbon compounds (M00002)
  Glycolysis (Embden-Meyerhof pathway), glucose => pyruvate (M00001)
  Pentose phosphate pathway, non-oxidative phase, fructose-6P => ribose-5P (M00007)
  Entner-Doudoroff pathway, glucose-6P => glyceraldehyde-3P + pyruvate (M00008)
  Glycine cleavage system (M00621)
  Phosphate acetyltransferase-acetate kinase pathway, acetyl-CoA => acetate (M00579)
  Methylcitrate cycle (M00982)
